A KEGG organism pathway
Organism: Beta vulgaris (sugar beet) (Eukaryotes > Plants > Eudicots > Goosefoot family)
The steps and any description are KEGG's general ones. This genome's genes are matched to them by orthology.
Only part of this genome's gene assignments is listed here.

[Reaction sequence 1]
1. ADP => dADP. dADP + Thioredoxin disulfide + H2O <=> Thioredoxin + ADP (R02017, EC 1.17.4.1). Catalysed by ribonucleoside-diphosphate reductase subunit M1: LOC104895476 (104895476); ribonucleoside-diphosphate reductase subunit M2: 104895358, LOC104907976 (104907976).
2. dADP <=> dATP. ATP + dADP <=> ADP + dATP (R01137, EC 2.7.4.6). Catalysed by nucleoside-diphosphate kinase: 104905257, 104908724.
3. New starting compound: GDP => dGDP. dGDP + Thioredoxin disulfide + H2O <=> GDP + Thioredoxin (R02019, EC 1.17.4.1). Catalysed by ribonucleoside-diphosphate reductase subunit M1: LOC104895476; ribonucleoside-diphosphate reductase subunit M2: 104895358, LOC104907976.
4. dGDP <=> dGTP. ATP + dGDP <=> ADP + dGTP (R01857, EC 2.7.4.6). Catalysed by nucleoside-diphosphate kinase: 104905257, 104908724.
5. New starting compound: CDP => dCDP. dCDP + Thioredoxin disulfide + H2O <=> Thioredoxin + CDP (R02024, EC 1.17.4.1). Catalysed by ribonucleoside-diphosphate reductase subunit M1: LOC104895476; ribonucleoside-diphosphate reductase subunit M2: 104895358, LOC104907976.
6. dCDP <=> dCTP. ATP + dCDP <=> ADP + dCTP (R02326, EC 2.7.4.6). Catalysed by nucleoside-diphosphate kinase: 104905257, 104908724.
7. New starting compound: UDP <=> dUDP. dUDP + Thioredoxin disulfide + H2O <=> Thioredoxin + UDP (R02018, EC 1.17.4.1). Catalysed by ribonucleoside-diphosphate reductase subunit M1: LOC104895476; ribonucleoside-diphosphate reductase subunit M2: 104895358, LOC104907976.
8. dUDP <=> dUTP. ATP + dUDP <=> ADP + dUTP (R02331, EC 2.7.4.6). Catalysed by nucleoside-diphosphate kinase: 104905257, 104908724.

[Reaction sequence 2]
1. UDP <=> dUDP. Reaction R02018 (LOC104895476, 104895358, LOC104907976), as in step 7 of reaction sequence 1.
2. dUDP <=> dUTP. Reaction R02331 (104905257, 104908724), as in step 8 of reaction sequence 1.
3. dUTP => dUMP. dUTP + H2O <=> dUMP + Diphosphate (R02100, EC 3.6.1.23). Catalysed by dUTP diphosphatase: LOC104893124 (104893124).
4. dUMP => dTMP. dUMP + 5,10-Methylenetetrahydrofolate <=> Dihydrofolate + dTMP (R02101, EC 2.1.1.45). Catalysed by dihydrofolate reductase / thymidylate synthase: LOC104904324 (104904324).
5. dTMP => dTDP. ATP + dTMP <=> ADP + dTDP (R02094, EC 2.7.4.9). Catalysed by dTMP kinase: LOC104902632 (104902632).
6. dTDP <=> dTTP. ATP + dTDP <=> ADP + dTTP (R02093, EC 2.7.4.6). Catalysed by nucleoside-diphosphate kinase: 104905257, 104908724.

[Reaction sequence 3]
1. IMP => Xanthosine 5'-phosphate. IMP + NAD+ + H2O <=> Xanthosine 5'-phosphate + NADH + H+ (R01130, EC 1.1.1.205). Catalysed by IMP dehydrogenase: 104886758.
2. Xanthosine 5'-phosphate => GMP. ATP + Xanthosine 5'-phosphate + Ammonia <=> AMP + Diphosphate + GMP (R01230, EC 6.3.5.2). Catalysed by GMP synthase (glutamine-hydrolysing): LOC104907259 (104907259). Alternatively: ATP + Xanthosine 5'-phosphate + L-Glutamine + H2O <=> AMP + Diphosphate + GMP + L-Glutamate (R01231, EC 6.3.5.2). Catalysed by GMP synthase (glutamine-hydrolysing): LOC104907259.
3. GMP <=> GDP. ATP + GMP <=> ADP + GDP (R00332, EC 2.7.4.8). Catalysed by guanylate kinase: 104889286, 104896983.
4. GDP <=> GTP. ATP + GDP <=> ADP + GTP (R00330, EC 2.7.4.6). Catalysed by nucleoside-diphosphate kinase: 104905257, 104908724.

[Reaction sequence 4]
1. UMP <=> UDP. ATP + UMP <=> ADP + UDP (R00158, EC 2.7.4.14, 2.7.4.22). Catalysed by uridylate kinase: 104884572; UMP-CMP kinase: 104888677, 104889850, 104906150.
2. UDP <=> UTP. ATP + UDP <=> ADP + UTP (R00156, EC 2.7.4.6). Catalysed by nucleoside-diphosphate kinase: 104905257, 104908724.
3. UTP => CTP. ATP + UTP + Ammonia <=> ADP + Orthophosphate + CTP (R00571, EC 6.3.4.2). Catalysed by CTP synthase: 104894492, 104894737. Alternatively: ATP + UTP + L-Glutamine + H2O <=> ADP + Orthophosphate + CTP + L-Glutamate (R00573, EC 6.3.4.2). Catalysed by CTP synthase: 104894492, 104894737.
4. CTP <=> CDP. ATP + CDP <=> ADP + CTP (R00570, EC 2.7.4.6). Catalysed by nucleoside-diphosphate kinase: 104905257, 104908724.

[Reaction sequence 5]
1. IMP => N6-(1,2-Dicarboxyethyl)-AMP. GTP + IMP + L-Aspartate <=> GDP + Orthophosphate + N6-(1,2-Dicarboxyethyl)-AMP (R01135, EC 6.3.4.4). Catalysed by adenylosuccinate synthase: LOC104889274 (104889274).
2. N6-(1,2-Dicarboxyethyl)-AMP => AMP. N6-(1,2-Dicarboxyethyl)-AMP <=> Fumarate + AMP (R01083, EC 4.3.2.2). Catalysed by adenylosuccinate lyase: 104908791.
3. AMP <=> ADP. ATP + AMP <=> 2 ADP (R00127, EC 2.7.4.3). Catalysed by adenylate kinase: 104884011, 104893496, 104898882, 104901827, 104906084, 104906273; adenylate kinase: 104892334.
4. ADP <=> ATP. ATP + NDP <=> ADP + Nucleoside triphosphate (R00331, EC 2.7.4.6). Catalysed by nucleoside-diphosphate kinase: 104905257, 104908724.

[Reaction sequence 6 (genes listed for only part of it)]
1. AMP => IMP. AMP + H2O <=> IMP + Ammonia (R00181, EC 3.5.4.6). Catalysed by AMP deaminase: 104892511, 104897993.
2. IMP => Inosine. IMP + H2O <=> Inosine + Orthophosphate (R01126, EC 3.1.3.5). Catalysed by 5'/3'-nucleotidase: LOC104899800 (104899800), LOC104907010 (104907010), LOC104909039 (104909039).
3. From the substrate of step 1: AMP => Adenosine. AMP + H2O <=> Adenosine + Orthophosphate (R00183, EC 3.1.3.5). Catalysed by 5'/3'-nucleotidase: LOC104899800, LOC104907010, LOC104909039.
4. Adenosine => Inosine. Reaction R01560.
5. Inosine <=> Hypoxanthine. Reaction R01863.
6. Hypoxanthine => Xanthine. Hypoxanthine + NAD+ + H2O <=> Xanthine + NADH + H+ (R01768, EC 1.17.1.4). Catalysed by xanthine dehydrogenase/oxidase: 104889971, LOC125497124 (125497124). Alternatively: Hypoxanthine + Oxygen + H2O <=> Xanthine + Hydrogen peroxide (R01769, EC 1.17.3.2). Catalysed by xanthine dehydrogenase/oxidase: 104889971, LOC125497124.
7. Xanthine => Urate. Xanthine + NAD+ + H2O <=> Urate + NADH + H+ (R02103, EC 1.17.1.4). Catalysed by xanthine dehydrogenase/oxidase: 104889971, LOC125497124. Alternatively: Xanthine + H2O + Oxygen <=> Urate + Hydrogen peroxide (R02107, EC 1.17.3.2). Catalysed by xanthine dehydrogenase/oxidase: 104889971, LOC125497124.

[Further reactions]
  GMP => Guanosine. GMP + H2O <=> Guanosine + Orthophosphate (R01227, EC 3.1.3.5). Catalysed by 5'/3'-nucleotidase: LOC104899800, LOC104907010, LOC104909039.
  ADP => AMP. ADP + H2O <=> AMP + Orthophosphate (R00122, EC 3.6.1.5). Catalysed by apyrase: 104897915, 104899915; apyrase: 104886770.
  Adenine <=> AMP. AMP + Diphosphate <=> Adenine + 5-Phospho-alpha-D-ribose 1-diphosphate (R00190, EC 2.4.2.7). Catalysed by adenine phosphoribosyltransferase: LOC104892045 (104892045), 104902205, LOC104908975 (104908975).
  Hypoxanthine => IMP. IMP + Diphosphate <=> Hypoxanthine + 5-Phospho-alpha-D-ribose 1-diphosphate (R01132, EC 2.4.2.8). Catalysed by hypoxanthine phosphoribosyltransferase: LOC104901461 (104901461).
  GDP => GMP. GDP + H2O <=> GMP + Orthophosphate (R00328, EC 3.6.1.5). Catalysed by apyrase: 104897915, 104899915; apyrase: 104886770.
  dGMP => Deoxyguanosine. dGMP + H2O <=> Deoxyguanosine + Orthophosphate (R01968, EC 3.1.3.5, 3.1.3.89). Catalysed by 5'/3'-nucleotidase: LOC104899800, LOC104907010, LOC104909039; 5'-deoxynucleotidase: 104896323, 104901767.
  Guanine => GMP. GMP + Diphosphate <=> Guanine + 5-Phospho-alpha-D-ribose 1-diphosphate (R01229, EC 2.4.2.8). Catalysed by hypoxanthine phosphoribosyltransferase: LOC104901461.
  dGMP <=> dGDP. ATP + dGMP <=> ADP + dGDP (R02090, EC 2.7.4.8). Catalysed by guanylate kinase: 104889286, 104896983.
  CDP => CMP. CDP + H2O <=> CMP + Orthophosphate (R00514, EC 3.6.1.5). Catalysed by apyrase: 104897915, 104899915; apyrase: 104886770.
  Uracil => UMP. UMP + Diphosphate <=> Uracil + 5-Phospho-alpha-D-ribose 1-diphosphate (R00966, EC 2.4.2.9). Catalysed by uracil phosphoribosyltransferase: 104905467.
  UMP => Uridine. UMP + H2O <=> Uridine + Orthophosphate (R00963, EC 3.1.3.5). Catalysed by 5'/3'-nucleotidase: LOC104899800, LOC104907010, LOC104909039.
  Uridine => UMP. ATP + Uridine <=> ADP + UMP (R00964, EC 2.7.1.48). Catalysed by uridine kinase: LOC104887061 (104887061), LOC104889054 (104889054), LOC104892003 (104892003), 104896292.
  Uridine => UMP. GTP + Uridine <=> GDP + UMP (R00968, EC 2.7.1.48). Catalysed by uridine kinase: LOC104887061, LOC104889054, LOC104892003, 104896292.
  Uridine => Uracil. Uridine + H2O <=> Uracil + D-Ribose (R01080, EC 3.2.2.3). Catalysed by uridine nucleosidase: LOC104897870 (104897870), LOC104898389 (104898389).
  CMP => Cytidine. CMP + H2O <=> Cytidine + Orthophosphate (R00511, EC 3.1.3.5, 3.1.3.91). Catalysed by 5'/3'-nucleotidase: LOC104899800, LOC104907010, LOC104909039; 7-methylguanosine nucleotidase: 104907199.
  Cytidine => CMP. ATP + Cytidine <=> ADP + CMP (R00513, EC 2.7.1.48). Catalysed by uridine kinase: LOC104887061, LOC104889054, LOC104892003, 104896292.
  CMP <=> CDP. ATP + CMP <=> ADP + CDP (R00512, EC 2.7.4.14). Catalysed by UMP-CMP kinase: 104888677, 104889850, 104906150.
  Cytidine => CMP. GTP + Cytidine <=> GDP + CMP (R00517, EC 2.7.1.48). Catalysed by uridine kinase: LOC104887061, LOC104889054, LOC104892003, 104896292.
  Cytidine => Uridine. Cytidine + H2O <=> Uridine + Ammonia (R01878, EC 3.5.4.5). Catalysed by cytidine deaminase: LOC104884390 (104884390).
  dCTP => dCMP. dCTP + H2O <=> dCMP + Diphosphate (R01668, EC 3.6.1.12). Catalysed by dCTP diphosphatase: 104887918, 104889715, 104893990, 104894365.
  dCMP => dUMP. dCMP + H2O <=> dUMP + Ammonia (R01663, EC 3.5.4.12). Catalysed by dCMP deaminase: 104908014.
  dUMP => dUDP. ATP + dUMP <=> ADP + dUDP (R02098, EC 2.7.4.9). Catalysed by dTMP kinase: LOC104902632.
  dUMP => Deoxyuridine. dUMP + H2O <=> Deoxyuridine + Orthophosphate (R02102, EC 3.1.3.5, 3.1.3.89). Catalysed by 5'/3'-nucleotidase: LOC104899800, LOC104907010, LOC104909039; 5'-deoxynucleotidase: 104896323, 104901767.
  Deoxyuridine => dUMP. ATP + Deoxyuridine <=> ADP + dUMP (R02099, EC 2.7.1.21). Catalysed by thymidine kinase: 104884919, 104900828.
  dCMP => Deoxycytidine. dCMP + H2O <=> Deoxycytidine + Orthophosphate (R01664, EC 3.1.3.5, 3.1.3.89). Catalysed by 5'/3'-nucleotidase: LOC104899800, LOC104907010, LOC104909039; 5'-deoxynucleotidase: 104896323, 104901767.
  dCMP <=> dCDP. ATP + dCMP <=> ADP + dCDP (R01665, EC 2.7.4.14). Catalysed by UMP-CMP kinase: 104888677, 104889850, 104906150.
  Deoxycytidine => Deoxyuridine. Deoxycytidine + H2O <=> Deoxyuridine + Ammonia (R02485, EC 3.5.4.5). Catalysed by cytidine deaminase: LOC104884390.
  dTMP => Thymidine. dTMP + H2O <=> Thymidine + Orthophosphate (R01569, EC 3.1.3.5, 3.1.3.89). Catalysed by 5'/3'-nucleotidase: LOC104899800, LOC104907010, LOC104909039; 5'-deoxynucleotidase: 104896323, 104901767.
  Thymidine => dTMP. ATP + Thymidine <=> ADP + dTMP (R01567, EC 2.7.1.21). Catalysed by thymidine kinase: 104884919, 104900828.
  dTDP => dTMP. dTDP + H2O <=> dTMP + Orthophosphate (R02092, EC 3.6.1.5). Catalysed by apyrase: 104897915, 104899915; apyrase: 104886770.
  dTTP => dTDP. dTTP + H2O <=> dTDP + Orthophosphate (R02095, EC 3.6.1.5). Catalysed by apyrase: 104897915, 104899915; apyrase: 104886770.
  dTTP => dTMP. dTTP + H2O <=> dTMP + Diphosphate (R11323, EC 3.6.1.9). Catalysed by ectonucleotide pyrophosphatase/phosphodiesterase family member 1/3: LOC104884386 (104884386).
  Adenosine <=> AMP. ATP + Adenosine <=> ADP + AMP (R00185, EC 2.7.1.20). Catalysed by adenosine kinase: LOC104893663 (104893663).
  Xanthine => Xanthosine 5'-phosphate. Xanthosine 5'-phosphate + Diphosphate <=> Xanthine + 5-Phospho-alpha-D-ribose 1-diphosphate (R02142, EC 2.4.2.8). Catalysed by hypoxanthine phosphoribosyltransferase: LOC104901461.
  Xanthosine 5'-phosphate => Xanthosine. Xanthosine 5'-phosphate + H2O <=> Xanthosine + Orthophosphate (R02719, EC 3.1.3.5). Catalysed by 5'/3'-nucleotidase: LOC104899800, LOC104907010, LOC104909039.
  ATP => ADP. ATP + H2O <=> ADP + Orthophosphate (R00086, EC 3.6.1.15, 3.6.1.5). Catalysed by apyrase: 104897915, 104899915; nucleoside-triphosphatase: 104907880; apyrase: 104886770.
  ATP => AMP. ATP + H2O <=> AMP + Diphosphate (R00087, EC 3.6.1.9). Catalysed by ectonucleotide pyrophosphatase/phosphodiesterase family member 1/3: LOC104884386.
  GTP => GDP. GTP + H2O <=> GDP + Orthophosphate (R00335, EC 3.6.1.5). Catalysed by apyrase: 104897915, 104899915; apyrase: 104886770.
  GTP => GMP. GTP + H2O <=> GMP + Diphosphate (R00426, EC 3.6.1.9). Catalysed by ectonucleotide pyrophosphatase/phosphodiesterase family member 1/3: LOC104884386.
  UTP => UDP. UTP + H2O <=> UDP + Orthophosphate (R00159, EC 3.6.1.5). Catalysed by apyrase: 104897915, 104899915; apyrase: 104886770.
  UTP => UMP. UTP + H2O <=> UMP + Diphosphate (R00662, EC 3.6.1.9). Catalysed by ectonucleotide pyrophosphatase/phosphodiesterase family member 1/3: LOC104884386.
  CTP => CMP. CTP + H2O <=> CMP + Diphosphate (R00515, EC 3.6.1.9). Catalysed by ectonucleotide pyrophosphatase/phosphodiesterase family member 1/3: LOC104884386.
  CTP => CDP. CTP + H2O <=> CDP + Orthophosphate (R00569, EC 3.6.1.5). Catalysed by apyrase: 104897915, 104899915; apyrase: 104886770.
  XTP => Xanthosine 5'-phosphate. XTP + H2O <=> Xanthosine 5'-phosphate + Diphosphate (R02720, EC 3.6.1.66). Catalysed by XTP/dITP diphosphohydrolase: 104888739, 109134690.
  dIDP <=> dITP. ATP + dIDP <=> ADP + dITP (R03530, EC 2.7.4.6). Catalysed by nucleoside-diphosphate kinase: 104905257, 104908724.
  dITP => 2'-Deoxyinosine 5'-phosphate. dITP + H2O <=> 2'-Deoxyinosine 5'-phosphate + Diphosphate (R03531, EC 3.6.1.66). Catalysed by XTP/dITP diphosphohydrolase: 104888739, 109134690.
  2'-Deoxyinosine 5'-phosphate => Deoxyinosine. 2'-Deoxyinosine 5'-phosphate + H2O <=> Deoxyinosine + Orthophosphate (R12958, EC 3.1.3.5, 3.1.3.89). Catalysed by 5'/3'-nucleotidase: LOC104899800, LOC104907010, LOC104909039; 5'-deoxynucleotidase: 104896323, 104901767.
  ITP => IDP. ITP + H2O <=> IDP + Orthophosphate (R00719, EC 3.6.1.5). Catalysed by apyrase: 104897915, 104899915; apyrase: 104886770.
  IDP <=> ITP. ATP + IDP <=> ADP + ITP (R00722, EC 2.7.4.6). Catalysed by nucleoside-diphosphate kinase: 104905257, 104908724.
  IDP => IMP. IDP + H2O <=> IMP + Orthophosphate (R00961, EC 3.6.1.5). Catalysed by apyrase: 104897915, 104899915; apyrase: 104886770.
  dAMP <=> dADP. ATP + dAMP <=> ADP + dADP (R01547, EC 2.7.4.3). Catalysed by adenylate kinase: 104884011, 104893496, 104898882, 104901827, 104906084, 104906273; adenylate kinase: 104892334.
  dAMP => Deoxyadenosine. dAMP + H2O <=> Deoxyadenosine + Orthophosphate (R02088, EC 3.1.3.5, 3.1.3.89). Catalysed by 5'/3'-nucleotidase: LOC104899800, LOC104907010, LOC104909039; 5'-deoxynucleotidase: 104896323, 104901767.

This pathway is Nucleotide metabolism - Beta vulgaris (sugar beet).
KEGG pathway bvg01232
Class: Pathway map

[Modules complete in this genome]
  Adenine ribonucleotide biosynthesis, IMP => ADP,ATP (M00049)
  Guanine ribonucleotide biosynthesis, IMP => GDP,GTP (M00050)
  Pyrimidine ribonucleotide biosynthesis, UMP => UDP/UTP,CDP/CTP (M00052)
  Deoxyribonucleotide biosynthesis, ADP/GDP/CDP/UDP => dATP/dGTP/dCTP/dUTP (M00053)
  Pyrimidine deoxyribonucleotide biosynthesis, UDP => dTTP (M00938)
